One subsystem of Model Exported from COBRA Toolbox (emilpaulitz/PCM), a genome-scale metabolic model of an organism or community that the file does not name: 43 reactions and 16 genes.

reaction | equation | compartment | EC | gene rule | PMID
(2E,6E)-farnesol:NAD+ 1-oxidoreductase | (2E,6E)-Farnesol + NAD+ => NADH + H+, proton + 2-trans,6-trans-Farnesal | chloroplast | - | - | -
1-deoxy-D-xylulose-5-phosphate_isomeroreductase (reversible) | NADPH + H+, proton + 1-Deoxy-D-xylulose_5-phosphate => NADP+ + 2-C-Methyl-D-erythritol_4-phosphate | chloroplast | 1.1.1.267 | ATws_4_5G61160 | -
1-deoxy-D-xylulose-5-phosphate_isomeroreductase | NADP+ + 2-C-Methyl-D-erythritol_4-phosphate => NADPH + H+, proton + 1-Deoxy-D-xylulose_5-phosphate | chloroplast | 1.1.1.267 | ATws_4_5G61160 | -
1-deoxy-D-xylulose-5-phosphate_synthase | Pyruvate + H+, proton + Glyceraldehyde 3-phosphate => 1-Deoxy-D-xylulose_5-phosphate + CO2, carbon dioxide | chloroplast | 2.2.1.7 | ATws_4_4G19290 | -
(E)-4-hydroxy-3-methylbut-2-enyl-diphosphate synthase | H+, proton + 2 Reduced ferredoxin + 2-C-Methyl-D-erythritol 2 4-cyclodiphosphate => H2O, water + 2 Oxidized ferredoxin + [PR0101] 1-Hydroxy-2-methyl-2-butenyl_4-diphosphate | chloroplast | 1.17.7.1 | - | -
acetyl-CoA:acetoacetyl-CoA C-acetyltransferase (thioester-hydrolysing, carboxymethyl-forming) | H2O, water + [FA0705] CoA 2:0 [Acetyl coenzyme A] + Acetoacetyl-CoA => (S)-3-Hydroxy-3-methylglutaryl-CoA + CoA | chloroplast | - | - | -
isopentenyl-diphosphate:ferredoxin oxidoreductase | 2 H+, proton + 2 Reduced ferredoxin + [PR0101] 1-Hydroxy-2-methyl-2-butenyl_4-diphosphate => H2O, water + [PR0101] Isopentenyl_diphosphate + 2 Oxidized ferredoxin | chloroplast | 1.17.7.4 | ATws_4_4G41660 | -
dimethylallyltranstransferase_d0 | [PR0101] Isopentenyl_diphosphate + Dimethylallyl_diphosphate => Diphosphate, Pyrophosphate + Geranyl_diphosphate | chloroplast | 2.5.1.1 | - | -
geranylgeranyl_pyrophosphate_synthetase_d0 (reversible) | Diphosphate, Pyrophosphate + Geranylgeranyl_diphosphate => [PR0101] Isopentenyl_diphosphate + [PR010301] trans_trans-Farnesyl_diphosphate | chloroplast | 2.5.1.29 | ATws_4_2G18620 | -
(2E,6E)-farnesyl diphosphate synthase | [PR0101] Isopentenyl_diphosphate + Geranyl_diphosphate => Diphosphate, Pyrophosphate + [PR010301] trans_trans-Farnesyl_diphosphate | chloroplast | 2.5.1.10 | ATws_4_3G23600 | -
geranylgeranyl_pyrophosphate_synthetase_d0 (reversible) | Diphosphate, Pyrophosphate + Geranylgeranyl_diphosphate => [PR0101] Isopentenyl_diphosphate + [PR010301] trans_trans-Farnesyl_diphosphate | chloroplast | 2.5.1.29 | ATws_4_3G23600 | -
(2E,6E)-farnesyl diphosphate synthase | [PR0101] Isopentenyl_diphosphate + Geranyl_diphosphate => Diphosphate, Pyrophosphate + [PR010301] trans_trans-Farnesyl_diphosphate | chloroplast | 2.5.1.10 | ATws_4_3G23630 | -
geranylgeranyl_pyrophosphate_synthetase_d0 (reversible) | Diphosphate, Pyrophosphate + Geranylgeranyl_diphosphate => [PR0101] Isopentenyl_diphosphate + [PR010301] trans_trans-Farnesyl_diphosphate | chloroplast | 2.5.1.29 | ATws_4_3G23630 | -
(2E,6E)-farnesyl diphosphate synthase | [PR0101] Isopentenyl_diphosphate + Geranyl_diphosphate => Diphosphate, Pyrophosphate + [PR010301] trans_trans-Farnesyl_diphosphate | chloroplast | 2.5.1.10 | ATws_4_3G23650 | -
geranylgeranyl_pyrophosphate_synthetase_d0 (reversible) | Diphosphate, Pyrophosphate + Geranylgeranyl_diphosphate => [PR0101] Isopentenyl_diphosphate + [PR010301] trans_trans-Farnesyl_diphosphate | chloroplast | 2.5.1.29 | ATws_4_3G23650 | -
(2E,6E)-farnesyl diphosphate synthase | [PR0101] Isopentenyl_diphosphate + Geranyl_diphosphate => Diphosphate, Pyrophosphate + [PR010301] trans_trans-Farnesyl_diphosphate | chloroplast | 2.5.1.10 | ATws_4_3G38060 | -
geranylgeranyl_pyrophosphate_synthetase_d0 (reversible) | Diphosphate, Pyrophosphate + Geranylgeranyl_diphosphate => [PR0101] Isopentenyl_diphosphate + [PR010301] trans_trans-Farnesyl_diphosphate | chloroplast | 2.5.1.29 | ATws_4_3G38060 | -
(2E,6E)-farnesyl diphosphate synthase | [PR0101] Isopentenyl_diphosphate + Geranyl_diphosphate => Diphosphate, Pyrophosphate + [PR010301] trans_trans-Farnesyl_diphosphate | chloroplast | 2.5.1.10 | ATws_4_3G38820 | -
geranylgeranyl_pyrophosphate_synthetase_d0 (reversible) | Diphosphate, Pyrophosphate + Geranylgeranyl_diphosphate => [PR0101] Isopentenyl_diphosphate + [PR010301] trans_trans-Farnesyl_diphosphate | chloroplast | 2.5.1.29 | ATws_4_3G38820 | -
(2E,6E)-farnesyl diphosphate synthase | [PR0101] Isopentenyl_diphosphate + Geranyl_diphosphate => Diphosphate, Pyrophosphate + [PR010301] trans_trans-Farnesyl_diphosphate | chloroplast | 2.5.1.10 | ATws_4_4G45660 | -
geranylgeranyl_pyrophosphate_synthetase_d0 (reversible) | Diphosphate, Pyrophosphate + Geranylgeranyl_diphosphate => [PR0101] Isopentenyl_diphosphate + [PR010301] trans_trans-Farnesyl_diphosphate | chloroplast | 2.5.1.29 | ATws_4_4G44030 | -
geranylgeranyl pyrophosphate synthetase d0 | [PR0101] Isopentenyl_diphosphate + [PR010301] trans_trans-Farnesyl_diphosphate => Diphosphate, Pyrophosphate + Geranylgeranyl_diphosphate | chloroplast | 2.5.1.29 | ATws_4_2G18620 | -
geranylgeranyl_pyrophosphate_synthetase_d0 (reversible) | Diphosphate, Pyrophosphate + Geranylgeranyl_diphosphate => [PR0101] Isopentenyl_diphosphate + [PR010301] trans_trans-Farnesyl_diphosphate | chloroplast | 2.5.1.29 | ATws_4_4G45660 | -
geranylgeranyl pyrophosphate synthetase d0 | [PR0101] Isopentenyl_diphosphate + [PR010301] trans_trans-Farnesyl_diphosphate => Diphosphate, Pyrophosphate + Geranylgeranyl_diphosphate | chloroplast | 2.5.1.29 | ATws_4_3G23600 | -
2-C-methyl-D-erythritol_4-phosphate_cytidylyltransferase (reversible) | Diphosphate, Pyrophosphate + 4-Cytidine_5-diphospho-2-C-methyl-D-erythritol => H+, proton + 2-C-Methyl-D-erythritol_4-phosphate + Cytidine triphosphate | chloroplast | 2.7.7.60 | - | -
2-C-methyl-D-erythritol 4-phosphate cytidylyltransferase | H+, proton + 2-C-Methyl-D-erythritol_4-phosphate + Cytidine triphosphate => Diphosphate, Pyrophosphate + 4-Cytidine_5-diphospho-2-C-methyl-D-erythritol | chloroplast | 2.7.7.60 | - | -
CDP-ME_kinase | Adenosine 5-triphosphate + 4-Cytidine_5-diphospho-2-C-methyl-D-erythritol => Adenosine 5-diphosphate + H+, proton + 2-Phospho-4-cytidine_5-diphospho-2-C-methyl-D-erythritol | chloroplast | 2.7.1.148 | ATws_4_2G26090 | -
geranylgeranyl reductase | 3 NADPH + 3 H+, proton + Geranylgeranyl_diphosphate => 3 NADP+ + [PR010401] Phytyl_diphosphate | chloroplast | 1.3.1.83 | ATws_4_1G67210 | -
dimethylallyl diphosphate:ferredoxin oxidoreductase | 2 H+, proton + 2 Reduced ferredoxin + [PR0101] 1-Hydroxy-2-methyl-2-butenyl_4-diphosphate => H2O, water + 2 Oxidized ferredoxin + Dimethylallyl_diphosphate | chloroplast | 1.17.7.4 | ATws_4_4G41660 | -
isopentenyl-diphosphate Delta3-Delta2-isomerase (reversible) | Dimethylallyl_diphosphate => [PR0101] Isopentenyl_diphosphate | chloroplast | 5.3.3.2 | ATws_4_3G11870 | -
geranylgeranyl pyrophosphate synthetase d0 | [PR0101] Isopentenyl_diphosphate + [PR010301] trans_trans-Farnesyl_diphosphate => Diphosphate, Pyrophosphate + Geranylgeranyl_diphosphate | chloroplast | 2.5.1.29 | ATws_4_3G23630 | -
geranylgeranyl-diphosphate:isopentenyl-diphosphate transferase (adding 2 isopentenyl units) | 3 H+, proton + 2 [PR0101] Isopentenyl_diphosphate + Geranylgeranyl_diphosphate => 2 Diphosphate, Pyrophosphate + all-trans-Hexaprenyl diphosphate | chloroplast | - | - | -
geranylgeranyl pyrophosphate synthetase d0 | [PR0101] Isopentenyl_diphosphate + [PR010301] trans_trans-Farnesyl_diphosphate => Diphosphate, Pyrophosphate + Geranylgeranyl_diphosphate | chloroplast | 2.5.1.29 | ATws_4_3G23650 | -
geranylgeranyl pyrophosphate synthetase d0 | [PR0101] Isopentenyl_diphosphate + [PR010301] trans_trans-Farnesyl_diphosphate => Diphosphate, Pyrophosphate + Geranylgeranyl_diphosphate | chloroplast | 2.5.1.29 | ATws_4_3G38060 | -
geranylgeranyl pyrophosphate synthetase d0 | [PR0101] Isopentenyl_diphosphate + [PR010301] trans_trans-Farnesyl_diphosphate => Diphosphate, Pyrophosphate + Geranylgeranyl_diphosphate | chloroplast | 2.5.1.29 | ATws_4_3G38820 | -
geranylgeranyl pyrophosphate synthetase d0 | [PR0101] Isopentenyl_diphosphate + [PR010301] trans_trans-Farnesyl_diphosphate => Diphosphate, Pyrophosphate + Geranylgeranyl_diphosphate | chloroplast | 2.5.1.29 | ATws_4_4G44030 | -
geranylgeranyl pyrophosphate synthetase d0 | [PR0101] Isopentenyl_diphosphate + [PR010301] trans_trans-Farnesyl_diphosphate => Diphosphate, Pyrophosphate + Geranylgeranyl_diphosphate | chloroplast | 2.5.1.29 | ATws_4_4G45660 | -
isopentenyl-diphosphate Delta3-Delta2-isomerase | [PR0101] Isopentenyl_diphosphate => Dimethylallyl_diphosphate | chloroplast | 5.3.3.2 | ATws_4_3G11870 | -
isopentenyl-diphosphate Delta3-Delta2-isomerase (reversible) | Dimethylallyl_diphosphate => [PR0101] Isopentenyl_diphosphate | chloroplast | 5.3.3.2 | ATws_4_5G24060 | -
isopentenyl-diphosphate Delta3-Delta2-isomerase | [PR0101] Isopentenyl_diphosphate => Dimethylallyl_diphosphate | chloroplast | 5.3.3.2 | ATws_4_5G24060 | -
dimethylallyl-diphosphate diphosphate-lyase (isoprene-forming) | Dimethylallyl_diphosphate => Diphosphate, Pyrophosphate + Isoprene | chloroplast | - | - | -
(2E,6E)-farnesyl-diphosphate:isopentenyl-diphosphate farnesyltranstransferase (adding 5 isopentenyl units) | 3 H+, proton + 5 [PR0101] Isopentenyl_diphosphate + [PR010301] trans_trans-Farnesyl_diphosphate => 5 Diphosphate, Pyrophosphate + all-trans-Octaprenyl diphosphate | chloroplast | - | - | -
2-Phospho-4-(cytidine 5'-diphospho)-2-C-methyl-D-erythritol CMP-lyase (cyclizing) | 2-Phospho-4-cytidine_5-diphospho-2-C-methyl-D-erythritol => 2-C-Methyl-D-erythritol 2 4-cyclodiphosphate + Cytidine 5-monophosphate | chloroplast | 4.6.1.12 | ATws_4_1G57230 | -

Genes: ATws_4_2G26090, ATws_4_5G61160, ATws_4_4G19290, ATws_4_3G23600, ATws_4_3G23630, ATws_4_3G23650, ATws_4_3G38060, ATws_4_3G38820, ATws_4_4G45660, ATws_4_2G18620, ATws_4_4G44030, ATws_4_3G11870, ATws_4_5G24060, ATws_4_1G67210, ATws_4_1G57230, ATws_4_4G41660

Subsystem: terpenoid backbone biosynthesis